AGORA2 Escherichia coli Envira 8 11: Arginine and proline metabolism
Organism: Escherichia coli Envira 8 11
44 reactions and 66 genes.

- 1-Pyrroline-4-hydroxy-2-carboxylate + H2O + H+ <-> 2,5-Dioxopentanoate + Ammonium in the cytosol. 1-Pyrroline-4-hydroxy-2-carboxylate aminohydrolase (decyclizing) (EC 3.5.4.22), encoded by ECENVIRA811_RS04575.
- 5-Deoxyadenosine + H2O -> 5-deoxyribose + Adenine in the cytosol. 5-deoxyadenosine nuclosidase, no gene assigned.
- trans-Aconitate + S-Adenosyl-L-methionine -> E-3-carboxy-2-pentenedioate 6-methyl ester + S-Adenosyl-L-homocysteine in the cytosol. Trans-aconitate methyltransferase (EC 2.1.1.144), encoded by WP_001286555.1 or ECENVIRA811_RS11010.
- S-Adenosyl-L-methionine + [Myeline basic protein] L-arginine <-> S-Adenosyl-L-homocysteine + H+ + [Myeline basic protein] N(omega)-methyl-L-arginine in the cytosol. S-Adenosyl-L-methionine:[myelin-basic-protein]-arginine N-omega methyltransferase, encoded by WP_000096010.1.
- N(2)-acetyl-L-ornithine + 2-Oxoglutarate <-> 2-acetamido-5-oxopentanoate + L-glutamate in the cytosol. acetylornithine transaminase (EC 2.6.1.11), encoded by 1115997.3.5133_7.peg.
- ATP + L-glutamate -> ADP + L-Glutamate 5-phosphate in the cytosol. glutamate 5-kinase (EC 2.7.2.11), encoded by 1115997.3.753.peg.
- L-Glutamate 5-phosphate + H+ + NADPH <-> L-Glutamate 5-semialdehyde + NADP+ + phosphate in the cytosol. Glutamate-5-semialdehyde dehydrogenase, reversible (EC 1.2.1.41), encoded by 1115997.3.754.peg.
- N(2)-acetyl-L-ornithine + L-glutamate <-> N-acetyl-L-glutamate(2-) + Ornithine in the cytosol. ornithine transacetylase (EC 2.3.1.35), encoded by 1115997.3.5132.peg.
- N-acetyl-L-glutamate(2-) + ATP -> N-acetyl-L-gamma-glutamyl phosphate(3-) + ADP in the cytosol. acetylglutamate kinase (EC 2.7.2.8), encoded by (ECENVIRA811_RS25515 or WP_001355792.1) or (ECENVIRA811_RS25515 or WP_001355792.1).
- 4-Aminobutanoate + L-arginine <-> 4-Guanidinobutanoate + Ornithine in the cytosol. L-Arginine:glycine amidinotransferase, encoded by WP_000130189.1 or ECENVIRA811_RS25455 or ECENVIRA811_RS16350 or ECENVIRA811_RS06985 or ECENVIRA811_RS02310.
- 4-Guanidinobutanoate + H2O <-> 4-Aminobutanoate + Urea in the cytosol. 4-Guanidinobutanoate amidinohydrolase, encoded by ECENVIRA811_RS04215 or WP_001299008.1.
- S-Adenosyl-L-methionine + H+ -> S-Adenosylmethioninamine + CO2 in the cytosol. Adenosylmethionine Decarboxylase (EC 4.1.1.50), encoded by ECENVIRA811_RS02885.
- Allophanate + H2O + 3 H+ -> 2 CO2 + 2 Ammonium in the cytosol. allophanate hydrolase (EC 3.5.1.54), encoded by ECENVIRA811_RS05960 and ECENVIRA811_RS05965.
- 4-Guanidinobutanamide + H2O -> 4-Guanidinobutanoate + Ammonium in the cytosol. amidase (EC 3.5.1.4), encoded by ECENVIRA811_RS03515.
- H2O + 2-Phenylacetamide -> Ammonium + phenylacetate in the cytosol. amidase (EC 3.5.1.4), encoded by ECENVIRA811_RS03515.
- Acetamide + H2O -> Acetate + Ammonium in the cytosol. amidase (EC 3.5.1.4), encoded by ECENVIRA811_RS03515.
- Acrylamide + H2O -> acrylate + Ammonium in the cytosol. amidase (EC 3.5.1.4), encoded by ECENVIRA811_RS03515.
- L-arginine + H+ -> agmatinium(2+) + CO2 in the cytosol. arginine decarboxylase (EC 4.1.1.19), encoded by ECENVIRA811_RS26340 or ECENVIRA811_RS19310 or (WP_000978647.1 or WP_001295380.1).
- agmatinium(2+) + H2O -> Putrescine + Urea in the cytosol. agmatinase (EC 3.5.3.11), encoded by WP_000105566.1 or ECENVIRA811_RS19300.
- Putrescine + Spermidine <-> trimethylenediaminium + Homospermidine in the cytosol. Spermidine:putrescine 4-aminobutyltransferase, encoded by WP_001352864.1 or ECENVIRA811_RS25410.
- 2 Putrescine <-> Homospermidine + Ammonium in the cytosol. Putrescine:putrescine 4-aminobutyltransferase (ammonia-forming), encoded by WP_001352864.1 or ECENVIRA811_RS25410.
- 2-Oxoglutarate + Putrescine -> 4-Aminobutanal + L-glutamate in the cytosol. Putrescine Transaminase (EC 2.6.1.29), encoded by WP_001297164.1 or ECENVIRA811_RS20705.
- L-arginine <-> D-arginine in the cytosol. Arginine racemase, encoded by ECENVIRA811_RS24855 or ECENVIRA811_RS15830.
- L-arginine + Succinyl-CoA -> CoA + H+ + N2-Succinyl-L-arginine in the cytosol. Arginine succinyltransferase (EC 2.3.1.109), encoded by WP_000989414.1 or ECENVIRA811_RS12515.
- 2 H2O + 2 H+ + N2-Succinyl-L-arginine -> CO2 + 2 Ammonium + N2-Succinyl-L-ornithine in the cytosol. Succinylarginine dihydrolase (EC 2.6.1.69), encoded by ECENVIRA811_RS12505 or WP_000995007.1.
- 2-Oxoglutarate + N2-Succinyl-L-ornithine -> L-glutamate + N2-Succinyl-L-glutamate 5-semialdehyde in the cytosol. Succinylornithine transaminase (EC 2.6.1.81), encoded by ECENVIRA811_RS12520.
- H2O + NAD+ + N2-Succinyl-L-glutamate 5-semialdehyde -> 2 H+ + NADH + N2-Succinyl-L-glutamate in the cytosol. Succinylglutamic semialdehyde dehydrogenase (EC 1.2.1.71), encoded by ECENVIRA811_RS12510.
- H2O + N2-Succinyl-L-glutamate -> L-glutamate + Succinate in the cytosol. Succinylglutamate desuccinylase (EC 3.5.1.96), encoded by (ECENVIRA811_RS12500 or WP_000368501.1) or (ECENVIRA811_RS12500 or WP_000368501.1).
- ATP + CO2 + Ammonium -> ADP + Carbamoyl phosphate + 2 H+ in the cytosol. Carbamate kinase, encoded by WP_000855388.1 or ECENVIRA811_RS04125 or WP_000661649.1 or ECENVIRA811_RS05120.
- N(2)-acetyl-L-ornithine + Carbamoyl phosphate -> N-Acetyl-L-citrulline + phosphate in the cytosol. N-acetylornithine carbamoyltransferase (EC 2.1.3.9), encoded by ECENVIRA811_RS16355 or WP_000087280.1 or ECENVIRA811_RS19255 or WP_000098614.1.
- creatinine + H2O + H+ <-> N-Methylhydantoin + Ammonium in the cytosol. Creatinine iminohydrolase, encoded by ECENVIRA811_RS09870 or WP_001176295.1.
- 2-Oxoglutarate + erythro-4-hydroxy-L-glutamate(1-) -> 4-hydroxy-2-oxoglutarate(2-) + L-glutamate in the cytosol. L-Erythro-4-Hydroxyglutamate:2-Oxoglutarate Aminotransferase (EC 2.6.1.1), encoded by ECENVIRA811_RS07535 or WP_000462687.1.
- 4-hydroxy-2-oxoglutarate(2-) <-> glyoxylate + Pyruvate in the cytosol. 2-dehydro-3-deoxy-phosphogluconate aldolase (EC 4.1.2.14), encoded by (ECENVIRA811_RS13080 and (ECENVIRA811_RS19265 or ECENVIRA811_RS13080)) or (ECENVIRA811_RS13080 or ECENVIRA811_RS19265).
- gamma-glutamyl-gamma-butyraldehyde + H2O + NADP+ <-> gamma-glutamyl-gamma aminobutyric acid + 2 H+ + NADPH in the cytosol. gamma-glutamyl-gamma aminobutyric acid dehydrogenase (EC 1.2.1.-), encoded by ECENVIRA811_RS10005 or (WP_000799956.1 or ECENVIRA811_RS22480 or WP_001289162.1).
- gamma-glutamyl-gamma-butyraldehyde + H2O + NAD+ <-> gamma-glutamyl-gamma aminobutyric acid + 2 H+ + NADH in the cytosol. Gamma-glutamyl-gamma aminobutyric acid dehydrogenase, NAD (EC 1.2.1.-), encoded by ECENVIRA811_RS10005 or (WP_000799956.1 or ECENVIRA811_RS22480 or WP_001289162.1).
- 5-Methylthioadenosine + H2O -> 5-Methylthio-D-ribose + Adenine in the cytosol. methylthioadenosine nucleosidase (EC 3.2.2.16), encoded by ECENVIRA811_RS03085 and ECENVIRA811_RS03085.
- NADP+ + L-proline <-> 1-Pyrroline-5-carboxylate + 2 H+ + NADPH in the cytosol. L-ProlineNADP+ 5-oxidoreductase (EC 1.5.1.2), encoded by ECENVIRA811_RS04430 or WP_001295331.1.
- NAD+ + L-proline -> 1-Pyrroline-5-carboxylate + 2 H+ + NADH in the cytosol. L-ProlineNAD+ 5-Oxidoreductase (EC 1.5.1.2, 1.5.99.8), encoded by ECENVIRA811_RS04430 or WP_001295331.1.
- FAD + L-proline -> 1-Pyrroline-5-carboxylate + FADH2 + H+ in the cytosol. Proline Dehydrogenase (EC 1.5.-.-, 1.5.99.8), encoded by ECENVIRA811_RS07990.
- trans-4-hydroxy-L-proline + FAD <-> L-1-Pyrroline-3-hydroxy-5-carboxylate + FADH2 + H+ in the cytosol. Proline dehydrogenase (trans-4-Hydroxy-L-proline) (EC 1.5.99.8), encoded by ECENVIRA811_RS07990.
- Glutathionylspermidine + H2O -> Reduced glutathione + Spermidine in the cytosol. Glutathionylspermidine amidase (EC 3.5.1.78), encoded by ECENVIRA811_RS20275.
- ATP + Reduced glutathione + Spermidine -> ADP + Glutathionylspermidine + H+ + phosphate in the cytosol. Glutathionylspermidine synthetase (EC 6.3.1.8), encoded by ECENVIRA811_RS20275.
- Acetyl-CoA + Spermidine -> N(1)-acetylspermidinium(2+) + CoA + H+ in the cytosol. Spermidine acetyltransferase (EC 2.3.1.57), encoded by ECENVIRA811_RS11660 or WP_001138581.1.
- Acetyl-CoA + Spermidine -> CoA + H+ + N(8)-acetylspermidinium(2+) in the cytosol. Spermidine acetyltransferase (N8) (EC 2.3.1.57, 2.6.1.29), encoded by WP_001138581.1 or ECENVIRA811_RS11660.

Genes: ECENVIRA811_RS04575, ECENVIRA811_RS04215, WP_001299008.1, ECENVIRA811_RS25515, WP_001355792.1, ECENVIRA811_RS16355, WP_000087280.1, ECENVIRA811_RS19255, WP_000098614.1, WP_001286555.1, ECENVIRA811_RS11010, 1115997.3.5133_7.peg, ECENVIRA811_RS02885, WP_000105566.1, ECENVIRA811_RS19300, ECENVIRA811_RS05960, ECENVIRA811_RS05965, ECENVIRA811_RS03515, WP_000130189.1, ECENVIRA811_RS25455, ECENVIRA811_RS16350, ECENVIRA811_RS06985, ECENVIRA811_RS02310, ECENVIRA811_RS26340, ECENVIRA811_RS19310, WP_000978647.1, WP_001295380.1, ECENVIRA811_RS24855, ECENVIRA811_RS15830, WP_000989414.1, ECENVIRA811_RS12515, WP_000855388.1, ECENVIRA811_RS04125, WP_000661649.1, ECENVIRA811_RS05120, ECENVIRA811_RS09870, WP_001176295.1, ECENVIRA811_RS13080, ECENVIRA811_RS19265, ECENVIRA811_RS07535, WP_000462687.1, 1115997.3.754.peg, ECENVIRA811_RS10005, WP_000799956.1, ECENVIRA811_RS22480, WP_001289162.1, 1115997.3.753.peg, ECENVIRA811_RS20275, WP_000096010.1, ECENVIRA811_RS03085, 1115997.3.5132.peg, ECENVIRA811_RS04430, WP_001295331.1, ECENVIRA811_RS07990, WP_001352864.1, ECENVIRA811_RS25410, WP_001297164.1, ECENVIRA811_RS20705, ECENVIRA811_RS12505, WP_000995007.1, ECENVIRA811_RS12500, WP_000368501.1, ECENVIRA811_RS12510, ECENVIRA811_RS12520, ECENVIRA811_RS11660, WP_001138581.1